Nicotinate and nicotinamide metabolism in Homo sapiens
Subsystem of blankName (saracardoso/Metabolic_Models), a genome-scale metabolic model of Homo sapiens. It holds 32 reactions and 48 genes.

- isocitrate + NADP+ -> AKG + CO2 + NADPH in the peroxisome. MAR00712 (EC 1.1.1.42), encoded by IDH1 or IDH2. PMID 15173171, 10521434.
- 2 ferricytochrome B5 + NADH -> 2 ferrocytochrome B5 + H+ + NAD+ in the cytosol. MAR03992 (EC 1.6.2.2), encoded by CYB5R4 or CYB5R3 or CYB5R1 or CYB5R2 or CYB5R5. PMID 2500149, 6841358, 7294831, 8143727. Closed in the default model.
- 3-hydroxyanthranilate + O2 -> 2-amino-3-carboxymuconate semialdehyde + H+ in the cytosol. MAR04228 (EC 1.13.11.6), encoded by HAAO. PMID 12007609.
- H2O + NAD+ -> AMP + 2 H+ + nicotinamide D-ribonucleotide in the cytosol. MAR04263 (EC 3.6.1.22), encoded by NUDT12.
- H2O + nicotinamide D-ribonucleotide -> H+ + NH3 + nicotinate ribonucleotide in the cytosol. MAR04259 (EC 3.5.1.42), no gene assigned. PMID 7021549. Closed in the default model.
- H2O + nicotinate ribonucleotide -> nicotinate D-ribonucleoside + Pi in the cytosol. MAR04252 (EC 3.1.3.5), encoded by ACP3 or NT5C2 or NT5C1A or NT5C3A or NT5C or NT5E or NT5C3B or RBAK or NT5C1B or NT5M or NT5C1B-RDH14. PMID 11690631, 17405878, 6284244, 7999131.
- ATP + nicotinate D-ribonucleoside -> ADP + H+ + nicotinate ribonucleotide in the cytosol. MAR04253, encoded by NMRK2 or NMRK1.
- H+ + nicotinate + PRPP <-> nicotinate ribonucleotide + PPi in the cytosol. MAR04254 (EC 2.4.2.11), encoded by NAPRT. PMID 17604275.
- ATP + H+ + nicotinate ribonucleotide <-> deamido-NAD + PPi in the cytosol. MAR04257 (EC 2.7.7.1, 2.7.7.18), encoded by NMNAT2 or NMNAT3 or NMNAT1.
- deamido-NAD + H2O -> AMP + 2 H+ + nicotinate ribonucleotide in the cytosol. MAR04255 (EC 3.6.1.22, 3.6.1.9), encoded by NUDT12 or ENPP3 or ENPP1. PMID 11579996, 11946484. Closed in the default model.
- ATP + deamido-NAD + glutamine + H2O -> AMP + glutamate + H+ + NAD+ + PPi in the cytosol. MAR04260 (EC 6.3.5.1), encoded by NADSYN1. PMID 11947665, 12547821, 2107886.
- ATP + deamido-NAD + NH3 -> AMP + NAD+ + PPi in the cytosol. MAR04261 (EC 6.3.5.1), encoded by NADSYN1.
- nicotinate D-ribonucleoside + Pi -> H+ + nicotinate + ribose-1-phosphate in the cytosol. MAR04662 (EC 2.4.2.1), encoded by PNP. PMID 2301, 37803.
- H+ + nicotinamide + ribose-1-phosphate <-> nicotinamide ribonucleoside + Pi in the cytosol. MAR08791 (EC 2.4.2.1), encoded by PNP.
- ATP + nicotinamide ribonucleoside -> ADP + H+ + nicotinamide D-ribonucleotide in the cytosol. MAR04265 (EC 2.7.1.22), encoded by NMRK2 or NMRK1.
- nicotinamide D-ribonucleotide + PPi <-> H+ + nicotinamide + PRPP in the cytosol. MAR04262 (EC 2.4.2.12), encoded by NAMPT. PMID 12555668, 1443581, 14612543, 4344987, 6176238.
- nicotinamide + SAM -> 1-methylnicotinamide + SAH in the cytosol. MAR07676 (EC 2.1.1.1), encoded by NNMT.
- 2 H+ + PRPP + quinolinate -> CO2 + nicotinate ribonucleotide + PPi in the cytosol. MAR04251 (EC 2.4.2.19), encoded by QPRT. PMID 17868694.
- H2O + nicotinamide D-ribonucleotide -> nicotinamide ribonucleoside + Pi in the cytosol. MAR04264 (EC 3.1.3.5), encoded by ACP3 or NT5C2 or NT5C1A or NT5C3A or NT5C or NT5E or NT5C3B or NT5C1B or NT5M or NT5C1B-RDH14. Closed in the default model.
- ATP + H+ + nicotinamide D-ribonucleotide -> NAD+ + PPi in the cytosol. Nicotinamide-Nucleotide Adenylyltransferase (EC 2.7.4.6), encoded by NMNAT2 or NMNAT3.
- ATP + H+ + nicotinamide D-ribonucleotide -> NAD+ + PPi in the mitochondria. MAR04267 (EC 2.7.7.1), encoded by NMNAT2 or NMNAT3 or NMNAT1. Closed in the default model.
- ATP + NAD+ -> ADP + H+ + NADP+ in the cytosol. MAR04269 (EC 2.7.1.23), encoded by NADK or NADK2. PMID 11594753.
- H2O + NADP+ -> NAD+ + Pi in the cytosol. MAR04270 (EC 3.1.3.2), encoded by ACP3 or ACP5 or ACP4 or ACP1 or PXYLP1 or ACP6 or ACP7. Closed in the default model.
- ATP + H+ + nicotinate ribonucleotide -> deamido-NAD + PPi in the nucleus. MAR04276 (EC 2.7.7.1), encoded by NMNAT1. Closed in the default model.
- ATP + deamido-NAD + NH3 -> AMP + NAD+ + PPi in the nucleus. MAR04278 (EC 6.3.5.1), encoded by NADSYN1.
- H2O + NAD+ -> ADP-ribose + H+ + nicotinamide in the extracellular. MAR07142 (EC 3.2.2.5), encoded by CD38 or BST1.
- H2O + NAD+ -> ADP-ribose + H+ + nicotinamide in the cytosol. MAR07143 (EC 3.2.2.5), encoded by CD38 or BST1.
- [protein]-L-arginine + NAD+ -> [protein]-omega-N-(ADP-D-ribosyl)-L-arginine + H+ + nicotinamide in the cytosol. MAR07623 (EC 2.4.2.31), encoded by SIRT6 or ART4 or ART1 or ART3 or ART5. Closed in the default model.
- [protein]-L-arginine + H2O + NAD+ -> [protein] + H+ + N(omega)-(ADP-D-ribosyl)-L-arginine + nicotinamide in the cytosol. MAR07625 (EC 2.4.2.31), encoded by SIRT6 or ART4 or ART1 or ART3 or ART5. Closed in the default model.
- H2O + NADP+ -> ADP-ribose-2-phosphate + H+ + nicotinamide in the cytosol. MAR07627 (EC 3.2.2.5), encoded by CD38 or BST1.
- H2O + NADP+ -> ADP-ribose-2-phosphate + H+ + nicotinamide in the extracellular. MAR08788 (EC 3.2.2.5), encoded by CD38 or BST1.
- ATP + H+ + nicotinamide D-ribonucleotide -> NAD+ + PPi in the nucleus. MAR08790 (EC 2.7.7.1), encoded by NMNAT1. Closed in the default model.